One subsystem of iJN739 (federatedcloud/DouglasMetabolicModels), a genome-scale metabolic model of an organism or community that the file does not name: 62 reactions and 17 genes.

reaction | equation | compartment | EC | gene rule | PMID
Glyceraldehyde facilitated diffusion periplasm | D_Glyceraldehyde [periplasm] ⇌ D_Glyceraldehyde [cytoplasm] | several | - | Pput_1117 | 18793442
D Glyceraldehyde dehydrogenase | H2O + Nicotinamide adenine dinucleotide + D_Glyceraldehyde ⇌ 2 H + Nicotinamide adenine dinucleotide reduced + R Glycerate | cytoplasm | 1.2.1.3 | Pput_0584 or Pput_3058 | -
alcohol dehydrogenase glycerol | H + Nicotinamide adenine dinucleotide reduced + D_Glyceraldehyde ⇌ Nicotinamide adenine dinucleotide + Glycerol | cytoplasm | 1.1.1.21, 1.1.1.72 | Pput_0584 or Pput_3058 or Pput_4161 | -
glycerol transport via channel periplasm | Glycerol [cytoplasm] ⇌ Glycerol [periplasm] | several | - | Pput_1117 | 18793442
cardiolipin synthase periplasmic n C120 | 2 Phosphatidylglycerol didodecanoyl n C120 ⇌ cardiolipin tetradodecanoyl n C120 + Glycerol | periplasm | - | Pput_5272 | 18793442
cardiolipin synthase periplasmic n C160 | 2 Phosphatidylglycerol dihexadecanoyl n C160 ⇌ Glycerol + cardiolipin tetrahexadecanoyl n C160 | periplasm | - | Pput_5272 | 18793442
cardiolipin synthase periplasmic n C161 | 2 Phosphatidylglycerol dihexadec 9 enoyl n C161 ⇌ Glycerol + cardiolipin tetrahexadec 9 enoyl n C161 | periplasm | - | Pput_5272 | 18793442
cardiolipin synthase periplasmic n C180 | 2 Phosphatidylglycerol dioctadecanoyl n C180 ⇌ Glycerol + cardiolipin tetraoctadecanoyl n C180 | periplasm | - | Pput_5272 | 18793442
cardiolipin synthase periplasmic n C181 | 2 Phosphatidylglycerol dioctadec 11 enoyl n C181 ⇌ Glycerol + cardiolipin tetraoctadec 11 enoyl n C181 | periplasm | - | Pput_5272 | 18793442
glycerol kinase | ATP + Glycerol → H + ADP + Glycerol 3 phosphate | cytoplasm | 2.7.1.30 | Pput_1116 | 18793442
glycerol 3 phosphate acyltransferase C120 | Dodecanoyl ACP n C120ACP + Glycerol 3 phosphate → acyl carrier protein + 1 dodecanoyl sn glycerol 3 phosphate | cytoplasm | 2.3.1.15 | Pput_4203 | 18793442
1 tetradecanoyl sn glycerol 3 phosphate O acyltransferase n C120 | Dodecanoyl ACP n C120ACP + 1 dodecanoyl sn glycerol 3 phosphate → acyl carrier protein + 1 2 didodecanoyl sn glycerol 3 phosphate | cytoplasm | 2.3.1.51 | Pput_3866 | 18793442
CDP diacylglycerol synthetase n C120 | H + 1 2 didodecanoyl sn glycerol 3 phosphate + CTP → Diphosphate + CDP 1 2 didodecanoylglycerol | cytoplasm | 2.7.7.41 | Pput_4181 | 18793442
Phosphatidylglycerol synthase n C120 | CDP 1 2 didodecanoylglycerol + Glycerol 3 phosphate → H + CMP + Phosphatidylglycerophosphate didodecanoyl n C120 | cytoplasm | 2.7.8.5 | Pput_1767 | 18793442
phosphatidylglycerophosphate transport via ABC system n C120 periplasm | ATP [cytoplasm] + H2O [cytoplasm] + Phosphatidylglycerophosphate didodecanoyl n C120 [cytoplasm] → H [cytoplasm] + ADP [cytoplasm] + Phosphate [cytoplasm] + Phosphatidylglycerophosphate didodecanoyl n C120 [periplasm] | several | - | Pput_4807 | 18793442
phosphatidylglycerol phosphate phosphatase periplasm n C140 | H2O + Phosphatidylglycerophosphate didodecanoyl n C120 → Phosphatidylglycerol didodecanoyl n C120 + Phosphate | periplasm | 3.1.3.27 | Pput_0555 | 18793442
phosphatidylglycerol phosphate phosphatase n C140 | H2O + Phosphatidylglycerophosphate didodecanoyl n C120 → Phosphate + Phosphatidylglycerol didodecanoyl n C120 | cytoplasm | 3.1.3.27 | Pput_0555 | 18793442
Phosphatidylserine syntase n C120 | CDP 1 2 didodecanoylglycerol + L_Serine → H + CMP + phosphatidylserine didodecanoyl n C120 | cytoplasm | 2.7.8.8 | Pput_2065 or Pput_4541 | 18793442
Phosphatidylserine decarboxylase n C120 | H + phosphatidylserine didodecanoyl n C120 → CO2 + phosphatidylethanolamine didodecanoyl n C120 | cytoplasm | 4.1.1.65 | Pput_4784 | 18793442
phosphatidylethanolamine transport via ABC system n C120 periplasm | ATP [cytoplasm] + H2O [cytoplasm] + phosphatidylethanolamine didodecanoyl n C120 [cytoplasm] → H [cytoplasm] + ADP [cytoplasm] + Phosphate [cytoplasm] + phosphatidylethanolamine didodecanoyl n C120 [periplasm] | several | - | Pput_4807 | 18793442
glycerol 3 phosphate acyltransferase C160 | Palmitoyl ACP n C160ACP + Glycerol 3 phosphate → acyl carrier protein + 1 hexadecanoyl sn glycerol 3 phosphate | cytoplasm | 2.3.1.15 | Pput_4203 | 18793442
1 hexadecanoyl sn glycerol 3 phosphate O acyltransferase n C160 | Palmitoyl ACP n C160ACP + 1 hexadecanoyl sn glycerol 3 phosphate → acyl carrier protein + 1 2 dihexadecanoyl sn glycerol 3 phosphate | cytoplasm | 2.3.1.51 | Pput_3866 | 18793442
CDP diacylglycerol synthetase n C160 | H + 1 2 dihexadecanoyl sn glycerol 3 phosphate + CTP → Diphosphate + CDP 1 2 dihexadecanoylglycerol | cytoplasm | 2.7.7.41 | Pput_4181 | 18793442
Phosphatidylglycerol synthase n C160 | CDP 1 2 dihexadecanoylglycerol + Glycerol 3 phosphate → H + CMP + Phosphatidylglycerophosphate dihexadecanoyl n C160 | cytoplasm | 2.7.8.5 | Pput_1767 | 18793442
phosphatidylglycerophosphate transport via ABC system n C160 periplasm | ATP [cytoplasm] + H2O [cytoplasm] + Phosphatidylglycerophosphate dihexadecanoyl n C160 [cytoplasm] → H [cytoplasm] + ADP [cytoplasm] + Phosphate [cytoplasm] + Phosphatidylglycerophosphate dihexadecanoyl n C160 [periplasm] | several | - | Pput_4807 | 18793442
phosphatidylglycerol phosphate phosphatase periplasm n C160 | H2O + Phosphatidylglycerophosphate dihexadecanoyl n C160 → Phosphatidylglycerol dihexadecanoyl n C160 + Phosphate | periplasm | 3.1.3.27 | Pput_0555 | 18793442
phosphatidylglycerol phosphate phosphatase n C160 | H2O + Phosphatidylglycerophosphate dihexadecanoyl n C160 → Phosphate + Phosphatidylglycerol dihexadecanoyl n C160 | cytoplasm | 3.1.3.27 | Pput_0555 | 18793442
Phosphatidylserine syntase n C160 | CDP 1 2 dihexadecanoylglycerol + L_Serine → H + CMP + phosphatidylserine dihexadecanoyl n C160 | cytoplasm | 2.7.8.8 | Pput_2065 or Pput_4541 | 18793442
Phosphatidylserine decarboxylase n C160 | H + phosphatidylserine dihexadecanoyl n C160 → CO2 + phosphatidylethanolamine dihexadecanoyl n C160 | cytoplasm | 4.1.1.65 | Pput_4784 | 18793442
phosphatidylethanolamine transport via ABC system n C160 periplasm | ATP [cytoplasm] + H2O [cytoplasm] + phosphatidylethanolamine dihexadecanoyl n C160 [cytoplasm] → H [cytoplasm] + ADP [cytoplasm] + Phosphate [cytoplasm] + phosphatidylethanolamine dihexadecanoyl n C160 [periplasm] | several | - | Pput_4807 | 18793442
glycerol 3 phosphate acyltransferase C161 | cis hexadec 9 enoyl acyl carrier protein n C161 + Glycerol 3 phosphate → acyl carrier protein + 1 hexadec 9 enoyl sn glycerol 3 phosphate | cytoplasm | 2.3.1.15 | Pput_4203 | 18793442
1 hexadec 7 enoyl sn glycerol 3 phosphate O acyltransferase n C161 | cis hexadec 9 enoyl acyl carrier protein n C161 + 1 hexadec 9 enoyl sn glycerol 3 phosphate → acyl carrier protein + 1 2 dihexadec 9 enoyl sn glycerol 3 phosphate | cytoplasm | 2.3.1.51 | Pput_3866 | 18793442
CDP diacylglycerol synthetase n C161 | H + 1 2 dihexadec 9 enoyl sn glycerol 3 phosphate + CTP → Diphosphate + CDP 1 2 dihexadec 9 enoylglycerol | cytoplasm | 2.7.7.41 | Pput_4181 | 18793442
Phosphatidylglycerol synthase n C161 | CDP 1 2 dihexadec 9 enoylglycerol + Glycerol 3 phosphate → H + CMP + Phosphatidylglycerophosphate dihexadec 9 enoyl n C161 | cytoplasm | 2.7.8.5 | Pput_1767 | 18793442
phosphatidylglycerophosphate transport via ABC system n C161 periplasm | ATP [cytoplasm] + H2O [cytoplasm] + Phosphatidylglycerophosphate dihexadec 9 enoyl n C161 [cytoplasm] → H [cytoplasm] + ADP [cytoplasm] + Phosphate [cytoplasm] + Phosphatidylglycerophosphate dihexadec 9 enoyl n C161 [periplasm] | several | - | Pput_4807 | 18793442
phosphatidylglycerol phosphate phosphatase periplasm n C161 | H2O + Phosphatidylglycerophosphate dihexadec 9 enoyl n C161 → Phosphatidylglycerol dihexadec 9 enoyl n C161 + Phosphate | periplasm | 3.1.3.27 | Pput_0555 | 18793442
phosphatidylglycerol phosphate phosphatase n C161 | H2O + Phosphatidylglycerophosphate dihexadec 9 enoyl n C161 → Phosphate + Phosphatidylglycerol dihexadec 9 enoyl n C161 | cytoplasm | 3.1.3.27 | Pput_0555 | 18793442
Phosphatidylserine syntase n C161 | CDP 1 2 dihexadec 9 enoylglycerol + L_Serine → H + CMP + phosphatidylserine dihexadec 9 enoyl n C161 | cytoplasm | 2.7.8.8 | Pput_2065 or Pput_4541 | 18793442
Phosphatidylserine decarboxylase n C161 | H + phosphatidylserine dihexadec 9 enoyl n C161 → CO2 + phosphatidylethanolamine dihexadec 9enoyl n C161 | cytoplasm | 4.1.1.65 | Pput_4784 | 18793442
phosphatidylethanolamine transport via ABC system n C161 periplasm | ATP [cytoplasm] + H2O [cytoplasm] + phosphatidylethanolamine dihexadec 9enoyl n C161 [cytoplasm] → H [cytoplasm] + ADP [cytoplasm] + Phosphate [cytoplasm] + phosphatidylethanolamine dihexadec 9enoyl n C161 [periplasm] | several | - | Pput_4807 | 18793442
glycerol 3 phosphate acyltransferase C180 | Octadecanoyl ACP n C180ACP + Glycerol 3 phosphate → acyl carrier protein + 1 octadecanoyl sn glycerol 3 phosphate | cytoplasm | 2.3.1.15 | Pput_4203 | 18793442
1 octadecanoyl sn glycerol 3 phosphate O acyltransferase n C180 | 1 octadecanoyl sn glycerol 3 phosphate + Octadecanoyl ACP n C180ACP → acyl carrier protein + 1 2 dioctadecanoyl sn glycerol 3 phosphate | cytoplasm | 2.3.1.51 | Pput_3866 | 18793442
CDP diacylglycerol synthetase n C180 | H + 1 2 dioctadecanoyl sn glycerol 3 phosphate + CTP → Diphosphate + CDP 1 2 dioctadecanoylglycerol | cytoplasm | 2.7.7.41 | Pput_4181 | 18793442
Phosphatidylglycerol synthase n C180 | CDP 1 2 dioctadecanoylglycerol + Glycerol 3 phosphate → H + CMP + Phosphatidylglycerophosphate dioctadecanoyl n C180 | cytoplasm | 2.7.8.5 | Pput_1767 | 18793442
phosphatidylglycerophosphate transport via ABC system n C180 periplasm | ATP [cytoplasm] + H2O [cytoplasm] + Phosphatidylglycerophosphate dioctadecanoyl n C180 [cytoplasm] → H [cytoplasm] + ADP [cytoplasm] + Phosphate [cytoplasm] + Phosphatidylglycerophosphate dioctadecanoyl n C180 [periplasm] | several | - | Pput_4807 | 18793442
phosphatidylglycerol phosphate phosphatase periplasm n C180 | H2O + Phosphatidylglycerophosphate dioctadecanoyl n C180 → Phosphatidylglycerol dioctadecanoyl n C180 + Phosphate | periplasm | 3.1.3.27 | Pput_0555 | 18793442
phosphatidylglycerol phosphate phosphatase n C180 | H2O + Phosphatidylglycerophosphate dioctadecanoyl n C180 → Phosphate + Phosphatidylglycerol dioctadecanoyl n C180 | cytoplasm | 3.1.3.27 | Pput_0555 | 18793442
Phosphatidylserine syntase n C180 | CDP 1 2 dioctadecanoylglycerol + L_Serine → H + CMP + phosphatidylserine dioctadecanoyl n C180 | cytoplasm | 2.7.8.8 | Pput_2065 or Pput_4541 | 18793442
Phosphatidylserine decarboxylase n C180 | H + phosphatidylserine dioctadecanoyl n C180 → CO2 + phosphatidylethanolamine dioctadecanoyl n C180 | cytoplasm | 4.1.1.65 | Pput_4784 | 18793442
phosphatidylethanolamine transport via ABC system n C180 periplasm | ATP [cytoplasm] + H2O [cytoplasm] + phosphatidylethanolamine dioctadecanoyl n C180 [cytoplasm] → H [cytoplasm] + ADP [cytoplasm] + Phosphate [cytoplasm] + phosphatidylethanolamine dioctadecanoyl n C180 [periplasm] | several | - | Pput_4807 | 18793442
glycerol 3 phosphate acyltransferase C181 | cis octadec 11 enoyl acyl carrier protein n C181 + Glycerol 3 phosphate → acyl carrier protein + 1 octadec 11 enoyl sn glycerol 3 phosphate | cytoplasm | 2.3.1.15 | Pput_4203 | 18793442
1 octadec 7 enoyl sn glycerol 3 phosphate O acyltransferase n C181 | 1 octadec 11 enoyl sn glycerol 3 phosphate + cis octadec 11 enoyl acyl carrier protein n C181 → acyl carrier protein + 1 2 dioctadec 11 enoyl sn glycerol 3 phosphate | cytoplasm | 2.3.1.51 | Pput_3866 | 18793442
CDP diacylglycerol synthetase n C181 | H + 1 2 dioctadec 11 enoyl sn glycerol 3 phosphate + CTP → Diphosphate + CDP 1 2 dioctadec 11 enoylglycerol | cytoplasm | 2.7.7.41 | Pput_4181 | 18793442
Phosphatidylglycerol synthase n C181 | CDP 1 2 dioctadec 11 enoylglycerol + Glycerol 3 phosphate → H + CMP + Phosphatidylglycerophosphate dioctadec 11 enoyl n C181 | cytoplasm | 2.7.8.5 | Pput_1767 | 18793442
phosphatidylglycerophosphate transport via ABC system n C181 periplasm | ATP [cytoplasm] + H2O [cytoplasm] + Phosphatidylglycerophosphate dioctadec 11 enoyl n C181 [cytoplasm] → H [cytoplasm] + ADP [cytoplasm] + Phosphate [cytoplasm] + Phosphatidylglycerophosphate dioctadec 11 enoyl n C181 [periplasm] | several | - | Pput_4807 | 18793442
phosphatidylglycerol phosphate phosphatase periplasm n C181 | H2O + Phosphatidylglycerophosphate dioctadec 11 enoyl n C181 → Phosphatidylglycerol dioctadec 11 enoyl n C181 + Phosphate | periplasm | 3.1.3.27 | Pput_0555 | 18793442
phosphatidylglycerol phosphate phosphatase n C181 | H2O + Phosphatidylglycerophosphate dioctadec 11 enoyl n C181 → Phosphate + Phosphatidylglycerol dioctadec 11 enoyl n C181 | cytoplasm | 3.1.3.27 | Pput_0555 | 18793442
Phosphatidylserine syntase n C181 | CDP 1 2 dioctadec 11 enoylglycerol + L_Serine → H + CMP + phosphatidylserine dioctadec 11 enoyl n C181 | cytoplasm | 2.7.8.8 | Pput_2065 or Pput_4541 | 18793442
Phosphatidylserine decarboxylase n C181 | H + phosphatidylserine dioctadec 11 enoyl n C181 → CO2 + phosphatidylethanolamine dioctadec 11 enoyl n C181 | cytoplasm | 4.1.1.65 | Pput_4784 | 18793442
phosphatidylethanolamine transport via ABC system n C181 periplasm | ATP [cytoplasm] + H2O [cytoplasm] + phosphatidylethanolamine dioctadec 11 enoyl n C181 [cytoplasm] → H [cytoplasm] + ADP [cytoplasm] + Phosphate [cytoplasm] + phosphatidylethanolamine dioctadec 11 enoyl n C181 [periplasm] | several | - | Pput_4807 | 18793442
glycerol 3 phosphate dehydrogenase FAD | Flavin adenine dinucleotide oxidized + Glycerol 3 phosphate → Flavin adenine dinucleotide reduced + Dihydroxyacetone_phosphate | cytoplasm | 1.1.5.3, 1.1.99.5 | Pput_1114 | 18793442
glycerol 3 phosphate dehydrogenase NADP | Nicotinamide adenine dinucleotide phosphate + Glycerol 3 phosphate ⇌ H + Nicotinamide adenine dinucleotide phosphate reduced + Dihydroxyacetone_phosphate | cytoplasm | 1.1.1.94 | Pput_1698 | 18793442

Genes: Pput_3866, Pput_5272, Pput_4181, Pput_4203, Pput_1114, Pput_1698, Pput_1117, Pput_1116, Pput_4807, Pput_0555, Pput_1767, Pput_4784, Pput_2065, Pput_4541, Pput_0584, Pput_3058, Pput_4161

Subsystem: Glycerophospholipid Metabolism